GCA_013304445.1 (dienerlab/2026_strain_course): LWP-GS
Organism: an organism or community that the file does not name
6 reactions and 6 genes.

- ATP + Formate + Tetrahydrofolate -> Phosphate + ADP + 10-Formyltetrahydrofolate in the cytosol. Formate:tetrahydrofolate ligase (ADP-forming) (EC 6.3.4.3), encoded by JAAITA010000054_1_1.
- H2O + 5-10-Methenyltetrahydrofolate <-> H+ + 10-Formyltetrahydrofolate in the cytosol. 5,10-Methenyltetrahydrofolate 5-hydrolase(decyclizing) (EC 3.5.4.9), encoded by JAAITA010000045_1_3.
- NADP + 5-10-Methylenetetrahydrofolate <-> NADPH + 5-10-Methenyltetrahydrofolate in the cytosol. 5,10-methylenetetrahydrofolate:NADP+ oxidoreductase (EC 1.5.1.5), encoded by JAAITA010000045_1_3.
- 2 H+ + Acetyl-CoA + Corrinoid <-> CoA + CO + Methylcorrinoid in the cytosol. acetyl-CoA:corrinoid protein O-acetyltransferase (EC 2.3.1.169), encoded by JAAITA010000012_1_8.
- H2O + 2 Oxidizedferredoxin + CO <-> 3 H+ + CO2 + 2 Reducedferredoxin in the cytosol. carbon-monoxide,water:ferredoxin oxidoreductase (EC 1.2.7.4), encoded by JAAITA010000008_1_100 or JAAITA010000012_1_10 or JAAITA010000018_1_10.
- H+ + Acetyl-CoA + H4MPT -> CoA + CO + 5-Methyl-H4MPT in the cytosol. carbon monoxide dehydrogenase/acetyl-CoA synthase (CODH/ACS) (EC 2.3.1.169), encoded by JAAITA010000008_1_100 or JAAITA010000012_1_10 or JAAITA010000012_1_8 or JAAITA010000018_1_10. Closed in the default model.